Lysine metabolism in Staphylococcus epidermidis NIH08001
Subsystem of AGORA2 Staphylococcus epidermidis NIH08001, a genome-scale metabolic model of Staphylococcus epidermidis NIH08001, version 2.01. It holds 13 reactions and 19 genes.

reaction | equation | compartment | EC | gene rule | PMID
ACCOALYS2: Lysine biosynthesis AAA pathway 2/AcetylCoA to Lysine | N2-Acetyl-L-aminoadipyl-delta-phosphate + NADPH → N2-Acetyl-L-aminoadipate semialdehyde + NADP+ + phosphate | cytosol | - | EQW00_RS07295 [WP_001831123.1] or HMPREF1390_RS09665 | -
CELYSOR: N2-(D-1-carboxylethyl)-L-lysine:NADP+ oxidoreductase (L-lysine-forming) | H2O + Lysopine + NADP+ ⇌ H+ + L-lysine + NADPH + Pyruvate | cytosol | - | proC [WP_001831307.1] or HMPREF1390_RS10175 | -
LYSDC: lysine decarboxylase | H+ + L-lysine → 1,5-Diaminopentane + CO2 | cytosol | 4.1.1.18 | HMPREF1390_RS00405 | -
4HTHDS: 4-hydroxy-tetrahydrodipicolinate synthase | L-Aspartate 4-semialdehyde + Pyruvate ⇌ 4-hydroxy-tetrahydrodipicolinate + H2O + H+ | cytosol | - | 1155135.3.413.peg | -
4HTHDR: 4-hydroxy-tetrahydrodipicolinate reductase | 4-hydroxy-tetrahydrodipicolinate + H+ + NADH ⇌ H2O + NAD+ + 2,3,4,5-Tetrahydrodipicolinate | cytosol | - | 1155135.3.412.peg | -
26DAPLLATi: L,L-diaminopimelate aminotransferase (irreversible) | L-glutamate + H2O + H+ + 2,3,4,5-Tetrahydrodipicolinate → LL-2,6-Diaminoheptanedioate + 2-Oxoglutarate | cytosol | - | 1155135.3.411.peg | -
DAPE: diaminopimelate epimerase | LL-2,6-Diaminoheptanedioate ⇌ meso-2,6-Diaminoheptanedioate | cytosol | 5.1.1.7 | HMPREF1390_RS09690 or cntK [WP_001830571.1] | -
DAPDC: diaminopimelate decarboxylase | meso-2,6-Diaminoheptanedioate + H+ → CO2 + L-lysine | cytosol | 4.1.1.20 | 1155135.3.1313.peg or 1155135.3.142_21.peg | -
ACEDIPIT: Acetyl-L,L-diaminopimelate aminotransferase | 2-Oxoglutarate + N6-Acetyl-LL-2,6-diaminoheptanedioate ⇌ N Acetyl L 2 amino 6 oxopimelate + L-glutamate | cytosol | 2.6.1.- | 1155135.3.1221.peg or 1155135.3.410.peg | -
DAHAM: D-2,6-Diaminohexanoic acid 5,6-aminomutase | D-lysine ⇌ 2,5-Diaminohexanoate | cytosol | - | EQW00_RS04975 [WP_001830429.1] or hemL [WP_002456470.1] | -
DAPDAi: N-acetyl-L,L-diaminopimelate deacetylase irreversible | H2O + N6-Acetyl-LL-2,6-diaminoheptanedioate → LL-2,6-Diaminoheptanedioate + Acetate | cytosol | - | 1155135.3.409_18.peg | -
DLYSAT: D-Lysine:2-oxocarboxylate aminotransferase | 2-Oxocarboxylate + D-lysine ⇌ 6-amino-2-oxohexanoic acid + D-Amino acid + H+ | cytosol | - | dat [WP_001830829.1] | -
r0396: rxn01421 | 2-oxoadipate(2-) + NAD+ + Ammonium ⇌ 2-aminomuconate(2-) + H2O + H+ + NADH | cytosol | - | WP_002438089.1 | -

Genes: 1155135.3.411.peg, 1155135.3.412.peg, 1155135.3.413.peg, EQW00_RS07295, HMPREF1390_RS09665, 1155135.3.1221.peg, 1155135.3.410.peg, proC, HMPREF1390_RS10175, EQW00_RS04975, hemL, 1155135.3.409_18.peg, 1155135.3.1313.peg, 1155135.3.142_21.peg, HMPREF1390_RS09690, cntK, dat, HMPREF1390_RS00405, WP_002438089.1